Tetrahydrobiopterin metabolism in Escherichia coli H299
Subsystem of AGORA2 Escherichia coli H299, a genome-scale metabolic model of Escherichia coli H299, version 2.01. It holds 3 reactions and 2 genes.

- 6,7-dihydrobiopterin + proton + Nicotinamide adenine dinucleotide - reduced => Nicotinamide adenine dinucleotide + 5,6,7,8-tetrahydrobiopterin in the cytosol. 6, 7-Dihydropteridine Reductase (EC 1.5.1.34), encoded by ECOG_RS19020. MetaNetX MNXR97436.
- GTP + Water => 7,8-dihydroneopterin 3-triphosphate(4-) + Formate + proton in the cytosol. GTP Cyclohydrolase I (EC 3.5.4.16), encoded by 656393.3.3182_1.peg. Rhea 17476; KEGG R00424; MetaNetX MNXR100453.
- 6,7-dihydrobiopterin + proton + Nicotinamide adenine dinucleotide phosphate - reduced => Nicotinamide adenine dinucleotide phosphate + 5,6,7,8-tetrahydrobiopterin in the cytosol. NADPH:6, 7-Dihydropteridine Oxidoreductase Ec:1.5.1.34, encoded by ECOG_RS19020. MetaNetX MNXR105334.